AGORA2 Helicobacter pylori GAM244Ai: Lysine metabolism
Organism: Helicobacter pylori GAM244Ai
12 reactions and 16 genes.
Reactions are grouped by the subsystem they have in other AGORA2 strains.

1. Lysine biosynthesis AAA pathway 2/AcetylCoA to Lysine
   N2-Acetyl-L-aminoadipyl-delta-phosphate + Nicotinamide adenine dinucleotide phosphate - reduced -> N2-Acetyl-L-aminoadipate semialdehyde + Nicotinamide adenine dinucleotide phosphate + hydrogenphosphate  (cytoplasm)
   Genes: WP_001930110.1 or HMPREF1407_RS05860

2. N2-(D-1-carboxylethyl)-L-lysine:NADP+ oxidoreductase (L-lysine-forming)
   Water + Lysopine + Nicotinamide adenine dinucleotide phosphate <-> proton + L-lysine + Nicotinamide adenine dinucleotide phosphate - reduced + Pyruvate  (cytoplasm)
   Genes: WP_001944126.1 or HMPREF1407_RS01220

3. lysine decarboxylase, EC 4.1.1.18
   proton + L-lysine -> 1,5-Diaminopentane + Carbon dioxide  (cytoplasm)
   Genes: HMPREF1407_RS00220 or WP_001158584.1

4. 4-hydroxy-tetrahydrodipicolinate synthase
   L-Aspartate 4-semialdehyde + Pyruvate <-> 4-hydroxy-tetrahydrodipicolinate + Water + proton  (cytoplasm)
   Genes: 1159035.3.330.peg

5. 4-hydroxy-tetrahydrodipicolinate reductase
   4-hydroxy-tetrahydrodipicolinate + proton + Nicotinamide adenine dinucleotide - reduced <-> Water + Nicotinamide adenine dinucleotide + 2,3,4,5-Tetrahydrodipicolinate  (cytoplasm)
   Genes: 1159035.3.945.peg

6. tetrahydrodipicolinate succinylase, EC 2.3.1.117
   Water + Succinyl-CoA + 2,3,4,5-Tetrahydrodipicolinate -> Coenzyme A + N-Succinyl-2-L-amino-6-oxoheptanedioate  (cytoplasm)
   Genes: 1159035.3.855.peg

7. succinyldiaminopimelate transaminase, EC 2.6.1.17
   2-Oxoglutarate + N-Succinyl-LL-2,6-diaminoheptanedioate <-> L-glutamate + N-Succinyl-2-L-amino-6-oxoheptanedioate  (cytoplasm)
   Genes: 1159035.3.857_9.peg

8. N6-(L-1,3-Dicarboxypropyl)-L-lysine:NAD+ oxidoreductase
   Water + Nicotinamide adenine dinucleotide + L-saccharopinate(1-) <-> L-allysine + L-glutamate + proton + Nicotinamide adenine dinucleotide - reduced  (cytoplasm)
   Genes: WP_001945115.1

9. N-acetyl-L,L-diaminopimelate deacetylase, EC 3.5.1.47
   Water + N6-Acetyl-LL-2,6-diaminoheptanedioate <-> LL-2,6-Diaminoheptanedioate + Acetate  (cytoplasm)
   Genes: 1159035.3.916_17.peg

10. diaminopimelate epimerase, EC 5.1.1.7
   LL-2,6-Diaminoheptanedioate <-> meso-2,6-Diaminoheptanedioate  (cytoplasm)
   Genes: WP_001944538.1 or HMPREF1407_RS03210

11. diaminopimelate decarboxylase, EC 4.1.1.20
   meso-2,6-Diaminoheptanedioate + proton -> Carbon dioxide + L-lysine  (cytoplasm)
   Genes: 1159035.3.334_21.peg

12. succinyl-diaminopimelate desuccinylase, EC 3.5.1.18
   Water + N-Succinyl-LL-2,6-diaminoheptanedioate -> LL-2,6-Diaminoheptanedioate + Succinate  (cytoplasm)
   Genes: 1159035.3.1207.peg